Polycyclic aromatic hydrocarbon degradation in Myxococcus xanthus (strain DK 1622)
Subsystem of Path2Models BMID000000140860, a genome-scale metabolic model of Myxococcus xanthus (strain DK 1622). It holds 5 reactions and 3 genes.
The model assigns no subsystems; reactions are grouped by the KEGG pathway of their KEGG reaction, so a group may be only a fragment of its pathway. Arrows are two-way because the pipeline did not curate directions.

reaction | equation | compartment | EC | gene rule | PMID
R05657 | 1-phenanthrol + CH3-R ⇌ L-argininium(1+) + 1-methoxyphenanthrene | intracellular | 2.1.1.- | MXAN_RS29025 [MXAN_5983] | -
R09180 | CH3-R + 1-Hydroxy-6-methoxypyrene ⇌ 1,6-Dimethoxypyrene + L-argininium(1+) | intracellular | 2.1.1.- | MXAN_RS29025 [MXAN_5983] | -
R07687 | 2 H(+) + dioxygen + acene + 2 e(-) ⇌ Anthracene-9,10-dihydrodiol | intracellular | 1.14.-.- | MXAN_RS20045 [MXAN_4127] | -
R09177 | H(+) + S-adenosyl-L-homocysteine + 1-Methoxypyrene ⇌ S-adenosyl-L-methionine + 1-Hydroxypyrene | intracellular | 2.1.1.- | MXAN_RS29025 [MXAN_5983] | -
Phthalate,NADH:oxygen oxidoreductase (4,5-hydroxylating) | H(+) + NADH(2-) + phthalate(2-) + dioxygen ⇌ cis-4,5-dihydroxycyclohexa-2,6-diene-1,2-dicarboxylate(2-) + NAD(+) | intracellular | 1.14.12.7 | MetaCyc_GIWU_7142_MONOMER | -